AGORA2 Thalassobacillus massiliensis TM 1: Ubiquinone and other terpenoid-quinone biosynthesis
Organism: Thalassobacillus massiliensis TM 1
19 reactions and 7 genes.

1. oxidoreductase (2OMMBOX), EC 1.14.13.-
   2-Octaprenyl-3-methyl-6-methoxy-1,4-benzoquinone + NADPH + O2 => H2O + NADP+ + 2-Octaprenyl-3-methyl-5-hydroxy-6-methoxy-1,4-benzoquinone  (cytosol)
   Genes: Thalassobacillus_massiliensis_TM_1.RAST.CDS.1542

2. Hydroxybenzoate octaprenyltransferase (HBZOPT), EC 2.5.1.39
   4-hydroxybenzoate + all-trans-Octaprenyl diphosphate => 3-Octaprenyl-4-hydroxybenzoate + Diphosphate  (cytosol)

3. Octaprenyl-hydroxybenzoate decarboxylase (OPHBDC), EC 4.1.1.-
   3-Octaprenyl-4-hydroxybenzoate + H+ => 2-Octaprenylphenol + CO2  (cytosol)

4. 2-Octaprenylphenol hydroxylase (anaerobic) (OPHHX3)
   2-Octaprenylphenol + 2 ATP + 3 H2O + NAD+ => 2-Octaprenyl-6-hydroxyphenol + 2 ADP + 3 H+ + NADH + 2 phosphate  (cytosol)

5. 2-octaprenyl-6-hydroxyphenol methylase (OHPHM), EC 2.1.1.222, 2.1.1.64
   2-Octaprenyl-6-hydroxyphenol + S-Adenosyl-L-methionine => 2-Octaprenyl-6-methoxyphenol + S-Adenosyl-L-homocysteine + H+  (cytosol)

6. 2-octaprenyl-6-methoxyphenol hydroxylase (2OMPHH), EC 1.14.13.-
   2-Octaprenyl-6-methoxyphenol + O2 => 2-Octaprenyl-6-methoxy-1,4-benzoquinone + H2O  (cytosol)
   Genes: Thalassobacillus_massiliensis_TM_1.RAST.CDS.1542

7. 2-octaprenyl-6-methoxyphenol hydroxylase (anaerobic) (OMPHHX3), EC 1.14.13.-
   2-Octaprenyl-6-methoxyphenol + 2 ATP + 3 H2O + NAD+ => 2-Octaprenyl-6-methoxy-1,4-benzoquinol + 2 ADP + 3 H+ + NADH + 2 phosphate  (cytosol)

8. 2-Octaprenyl-6-methoxy-benzoquinol methylase (OMBZLM), EC 2.1.1.201
   2-Octaprenyl-6-methoxy-1,4-benzoquinol + S-Adenosyl-L-methionine => 2-Octaprenyl-3-methyl-6-methoxy- 1,4-benzoquinol + S-Adenosyl-L-homocysteine + H+  (cytosol)

9. 2-Octaprenyl-3-methyl-6-methoxy-1,4-benzoquinol hydroxylase (anaerobic) (OMMBLHX3), EC 1.14.13.-
   2-Octaprenyl-3-methyl-6-methoxy- 1,4-benzoquinol + 2 ATP + 3 H2O + NAD+ => 2-Octaprenyl-3-methyl-5-hydroxy-6-methoxy-1,4-benzoquinol + 2 ADP + 3 H+ + NADH + 2 phosphate  (cytosol)

10. 3-Dimethylubiquinonol 3-methyltransferase (DMQMT), EC 2.1.1.64
   2-Octaprenyl-3-methyl-5-hydroxy-6-methoxy-1,4-benzoquinol + S-Adenosyl-L-methionine => S-Adenosyl-L-homocysteine + H+ + Ubiquinol-8  (cytosol)

11. isochorismate synthase (ICHORS), EC 5.4.99.6
   chorismate <=> Isochorismate  (cytosol)
   Genes: Thalassobacillus_massiliensis_TM_1.RAST.CDS.926 or Thalassobacillus_massiliensis_TM_1.RAST.CDS.926

12. 2-succinyl-5-enolpyruvyl-6-hydroxy-3-cyclohexene-1-carboxylic-acid synthase (SEPHCHS), EC 2.2.1.9
   2-Oxoglutarate + H+ + Isochorismate => 2-Succinyl-5-enolpyruvyl-6-hydroxy-3-cyclohexene-1-carboxylate + CO2  (cytosol)
   Genes: Thalassobacillus_massiliensis_TM_1.RAST.CDS.925

13. 2-succinyl-6-hydroxy-2,4-cyclohexadiene-1-carboxylate synthase (SHCHCS3), EC 4.2.99.20
   2-Succinyl-5-enolpyruvyl-6-hydroxy-3-cyclohexene-1-carboxylate => 2-Succinyl-6-hydroxy-2,4-cyclohexadiene-1-carboxylate + Pyruvate  (cytosol)
   Genes: Thalassobacillus_massiliensis_TM_1.RAST.CDS.924

14. O-succinylbenzoate-CoA synthase (SUCBZS), EC 4.2.1.-
   2-Succinyl-6-hydroxy-2,4-cyclohexadiene-1-carboxylate => H2O + o-Succinylbenzoate  (cytosol)
   Genes: Thalassobacillus_massiliensis_TM_1.RAST.CDS.921

15. o-succinylbenzoate-CoA ligase (SUCBZL), EC 6.2.1.26
   ATP + CoA + o-Succinylbenzoate => AMP + Diphosphate + O-Succinylbenzoyl-CoA  (cytosol)
   Genes: Thalassobacillus_massiliensis_TM_1.RAST.CDS.922

16. 1,4-dihydroxy-2-naphthoyl-CoA synthase (DHNAS)
   H+ + O-Succinylbenzoyl-CoA => 1,4-Dihydroxy-2-naphthoyl-CoA + H2O  (cytosol)
   Genes: Thalassobacillus_massiliensis_TM_1.RAST.CDS.923

17. naphthoate synthase (NPHS), EC 4.1.3.36
   O-Succinylbenzoyl-CoA => CoA + 1,4-Dihydroxy-2-naphthoate  (cytosol)
   Genes: Thalassobacillus_massiliensis_TM_1.RAST.CDS.923

18. 1,4-dihydroxy-2-naphthoate octaprenyltransferase (DHNAOT4), EC 2.5.1.74
   1,4-Dihydroxy-2-naphthoate + H+ + all-trans-Octaprenyl diphosphate => 2-Demethylmenaquinol 8 + CO2 + Diphosphate  (cytosol)

19. S-adenosylmethione:2-demthylmenaquinole methyltransferase (menaquinone 8) (AMMQLT8), EC 2.1.1.163
   2-Demethylmenaquinol 8 + S-Adenosyl-L-methionine => S-Adenosyl-L-homocysteine + H+ + Menaquinol 8  (cytosol)

Genes: Thalassobacillus_massiliensis_TM_1.RAST.CDS.1542, Thalassobacillus_massiliensis_TM_1.RAST.CDS.923, Thalassobacillus_massiliensis_TM_1.RAST.CDS.926, Thalassobacillus_massiliensis_TM_1.RAST.CDS.925, Thalassobacillus_massiliensis_TM_1.RAST.CDS.924, Thalassobacillus_massiliensis_TM_1.RAST.CDS.922, Thalassobacillus_massiliensis_TM_1.RAST.CDS.921